One subsystem of Arnold2014_WT_Cntl_Loopless_Cyclic_D0 (HAHerrmann/FluxSamplingCol0Fum2), a genome-scale metabolic model of Arabidopsis thaliana: 11 reactions and 29 genes.

reaction | equation | compartment | EC | gene rule | PMID
RuBisCO | O2, oxygen + Ribulose 1,5-bisphosphate -> 2-Phosphoglycolate + 2 H+, proton + 3-Phosphoglycerate | chloroplast | 4.1.1.39 | 8*(rbcL) and 8*(RBCS1B or RBCS2B or RBCS1A or RBCS3B) | - Closed in the default model.
PGCA phosphorylase | 2-Phosphoglycolate + H2O, water -> Glycolate + Orthophosphate | chloroplast | 3.1.3.18 | PGLP1 or AT5G36790 or PGLP2 | - Closed in the default model.
Catalase | 2 Hydrogen peroxide -> 2 H2O, water + O2, oxygen | peroxisome | 1.11.1.6 | 4*(CAT3 or CAT1 or CAT2) | - Closed in the default model.
GCA oxidase | Glycolate + O2, oxygen -> Glyoxylate + Hydrogen peroxide | peroxisome | 1.1.3.15 | GOX1 or GOX2 or HAOX2 or GOX3 | - Closed in the default model.
Mal dehydrogenase | NAD+ + Malate -> NADH + Oxaloacetate + H+, proton | peroxisome | 1.1.1.37 | PMDH1 or PMDH2 | - Closed in the default model.
GCEA dehydrogenase | Hydroxypyruvate + NADH + H+, proton -> Glycerate + NAD+ | peroxisome | 1.1.1.29 | HPR | - Closed in the default model.
GCEA kinase | Glycerate + ATP -> H+, proton + 3-Phosphoglycerate + ADP | chloroplast | 2.7.1.31 | AT1G80380 | - Closed in the default model.
Gly dehydrogenase | Glycine + H+, proton + Lipoylprotein -> CO2, carbon dioxide + Aminomethyldihydrolipoylprotein | mitochondrion | 1.4.4.2 | 2*(GLDP1 or GLDP2) | - Closed in the default model.
Aminomethyltransferase | Aminomethyldihydrolipoylprotein + 5,6,7,8-Tetrahydrofolate -> Dihydrolipolprotein + Ammonia + 5,10-Methylenetetrahydrofolate | mitochondrion | 2.1.2.10 | AT1G11860 | - Closed in the default model.
DHL dehydrogenase | Dihydrolipolprotein + NAD+ -> H+, proton + Lipoylprotein + NADH | mitochondrion | 1.8.1.4 | 2*(mtLPD1 or mtLPD2) | - Closed in the default model.
Gly hydroxymethyltransferase | H2O, water + Glycine + 5,10-Methylenetetrahydrofolate -> Serine + 5,6,7,8-Tetrahydrofolate | mitochondrion | 2.1.2.1 | 4*(SHM1 or SHM2) | - Closed in the default model.

Genes: 8*, rbcL, RBCS1B, RBCS2B, RBCS1A, RBCS3B, PGLP1, AT5G36790, PGLP2, GOX1, GOX2, HAOX2, GOX3, 4*, CAT3, CAT1, CAT2, 2*, GLDP1, GLDP2, AT1G11860, mtLPD1, mtLPD2, SHM1, SHM2, HPR, PMDH1, PMDH2, AT1G80380

Subsystem: photorespiration